Organism: Saccharomyces cerevisiae S288C
Source: YMDB

## Proteins
Probable 1-acyl-sn-glycerol-3-phosphate acyltransferase (SLC1, YDL052C, P33333); Glycerol-3-phosphate O-acyltransferase 1 (GPT1, YBL011W, P32784); Glycerol-3-phosphate O-acyltransferase 2 (GPT2, YKR067W, P36148); Lysophospholipid acyltransferase (ALE1, YOR175C, Q08548); CDP-diacylglycerol--glycerol-3-phosphate 3-phosphatidyltransferase (PGS1, YCL004W, P25578); Phosphatidate cytidylyltransferase (CDS1, YBR029C, P38221); Cardiolipin synthase (CRD1, YDL142C, Q07560); Lipase 5 (TGL5, YOR081C, Q12043); Lipase 4 (TGL4, YKR089C, P36165); Phosphatidylglycerophosphatase GEP4, mitochondrial (GEP4, YHR100C, P38812); Taz1p (N1NWI7); Cld1p (N1P9W4); Mitochondrial distribution and morphology protein 35 (MDM35, YKL053C-A, O60200); Mitochondrial distribution and morphology protein 10 (MDM10, YAL010C, P18409); Maintenance of mitochondrial morphology protein 1 (MMM1, YLL006W, P41800); Mitochondrial distribution and morphology protein 34 (MDM34, YGL219C, P53083); Phosphatidate cytidylyltransferase, mitochondrial (TAM41, YGR046W, P53230); Protein UPS1, mitochondrial (UPS1, YLR193C, Q05776); Lysophosphatidic acid:oleoyl-CoA acyltransferase 1 (LOA1, YPR139C, Q06508); Mitochondrial distribution and morphology protein 12 (MDM12, YOL009C, Q92328)

## Metabolites
Coenzyme A; Glycerol 3-phosphate; Pyrophosphate; LPA(16:0/0:0); Cytidine triphosphate; Palmityl-CoA; Dihydroxyacetone phosphate; Cytidine monophosphate; NADPH; NADP; hexadec-2-enoyl-CoA; palmitoyl-CoA; hydron; water; phosphate; PA(16:0/16:1(9Z)); CL(10:0/16:1(9Z)/18:1(9Z)/20:1(11Z)); 1-MLCL(0:0/10:0/16:1(9Z)/18:1(9Z)); 2-MLCL(10:0/16:1(9Z)/18:1(9Z)/0:0); CDP-DG(10:0/16:1(9Z)); CDP-DG(18:1(9Z)/20:1(11Z)); PA(10:0/16:1(9Z)); PGP(16:0/16:0); PG(16:0/16:0); Glycerone phosphate

## Reactions of these enzymes among the pathway's metabolites
1. PA(10:0/16:1(9Z)) + Hydrogen Ion + Cytidine triphosphate => Pyrophosphate + CDP-DG(10:0/16:1(9Z)); enzyme: Phosphatidate cytidylyltransferase (CDS1), Phosphatidate cytidylyltransferase, mitochondrial (TAM41)
2. CDP-DG(10:0/16:1(9Z)) + Glycerol 3-phosphate => PGP(16:0/16:0) + Hydrogen Ion + Cytidine monophosphate; enzyme: CDP-diacylglycerol--glycerol-3-phosphate 3-phosphatidyltransferase (PGS1)
3. PGP(16:0/16:0) + water => phosphate + PG(16:0/16:0); enzyme: Phosphatidylglycerophosphatase GEP4, mitochondrial (GEP4)
4. PG(16:0/16:0) + CDP-DG(18:1(9Z)/20:1(11Z)) => Cytidine monophosphate + Hydrogen Ion + CL(10:0/16:1(9Z)/18:1(9Z)/20:1(11Z)); enzyme: Cardiolipin synthase (CRD1)
5. CL(10:0/16:1(9Z)/18:1(9Z)/20:1(11Z)) => 1-MLCL(0:0/10:0/16:1(9Z)/18:1(9Z)); enzyme: Cld1p (N1P9W4)
6. 2-MLCL(10:0/16:1(9Z)/18:1(9Z)/0:0) => CL(10:0/16:1(9Z)/18:1(9Z)/20:1(11Z)); enzyme: Taz1p (N1NWI7)

Pathway: Cardiolipin Biosynthesis CL(10:0/16:1(9Z)/18:1(9Z)/20:1(11Z)) (PW005547)